Cardiolipin Biosynthesis CL(16:1(9Z)/18:1(9Z)/16:1(9Z)/16:1(9Z)) (SMP0210039)

Organism: Homo sapiens
Category: Metabolite Pathway / Metabolic

Summary:
Cardiolipin (CL) is an important component of the inner mitochondrial membrane where it constitutes about 20% of the total lipid composition. It is essential for the optimal function of numerous enzymes that are involved in mitochondrial energy metabolism (Wikipedia). Cardiolipin biosynthesis occurs mainly in the mitochondria, but there also exists an alternative synthesis route for CDP-diacylglycerol that takes place in the endoplasmic reticulum. This second route may supplement this pathway. All membrane-localized enzymes are coloured dark green in the image. First, dihydroxyacetone phosphate (or glycerone phosphate) from glycolysis is used by the cytosolic enzyme glycerol-3-phosphate dehydrogenase [NAD(+)] to synthesize sn-glycerol 3-phosphate. Second, the mitochondrial outer membrane enzyme glycerol-3-phosphate acyltransferase esterifies an acyl-group to the sn-1 position of sn-glycerol 3-phosphate to form 1-acyl-sn-glycerol 3-phosphate (lysophosphatidic acid or LPA). Third, the enzyme 1-acyl-sn-glycerol-3-phosphate acyltransferase converts LPA into phosphatidic acid (PA or 1,2-diacyl-sn-glycerol 3-phosphate) by esterifying an acyl-group to the sn-2 position of the glycerol backbone. PA is then transferred to the inner mitochondrial membrane to continue cardiolipin synthesis. Fourth, magnesium-dependent phosphatidate cytidylyltransferase catalyzes the conversion of PA into CDP-diacylglycerol. Fifth, CDP-diacylglycerol--glycerol-3-phosphate 3-phosphatidyltransferase synthesizes phosphatidylglycerophosphate (PGP). Sixth, phosphatidylglycerophosphatase and protein-tyrosine phosphatase dephosphorylates PGP to form phosphatidylglycerol (PG). Last, cardiolipin synthase catalyzes the synthesis of cardiolipin by transferring a phosphatidyl group from a second CDP-diacylglycerol to PG. It requires a divalent metal cation cofactor.

References:
PMID 16678169, PMID 21173190, PMID 22409430, PMID 16460752, PMID 24549054, PMID 7772607, PMID 14702039, PMID 17974005